Chlorocyclohexane and chlorobenzene degradation - Diaphorobacter sp. JS3051
KEGG pathway dis00361
Organism: Diaphorobacter sp. JS3051 (Prokaryotes > Bacteria > Betaproteobacteria > Diaphorobacter)
The steps and any description are KEGG's general ones. This genome's genes are matched to them by orthology.
Only part of this genome's gene assignments is listed here.
Class: Metabolism > Xenobiotics biodegradation and metabolism

Reactions
- 2-Chloromaleylacetate => 2-Maleylacetate. 2-Chloromaleylacetate + NADH <=> 2-Maleylacetate + NAD+ + Cl- (R05355, EC 1.3.1.32). Catalysed by maleylacetate reductase: I3K84_08250.
- 1,3,4,6-Tetrachloro-1,4-cyclohexadiene => 2,4,5-Trichloro-2,5-cyclohexadiene-1-ol. 1,3,4,6-Tetrachloro-1,4-cyclohexadiene + H2O <=> 2,4,5-Trichloro-2,5-cyclohexadiene-1-ol + Hydrochloric acid (R05369, EC 3.8.1.5). Catalysed by haloalkane dehalogenase: tadA (I3K84_03095).
- 2,4,5-Trichloro-2,5-cyclohexadiene-1-ol => 2,5-Dichloro-2,5-cyclohexadiene-1,4-diol. 2,4,5-Trichloro-2,5-cyclohexadiene-1-ol + H2O <=> 2,5-Dichloro-2,5-cyclohexadiene-1,4-diol + Hydrochloric acid (R05370, EC 3.8.1.5). Catalysed by haloalkane dehalogenase: tadA.
- 2,5-Dichloro-carboxymethylenebut-2-en-4-olide => 2,5-Dichloro-4-oxohex-2-enedioate. 2,5-Dichloro-carboxymethylenebut-2-en-4-olide + H2O <=> 2,5-Dichloro-4-oxohex-2-enedioate (R06835, EC 3.1.1.45). Catalysed by carboxymethylenebutenolidase: I3K84_08255.
- 2,5-Dichloro-4-oxohex-2-enedioate => 2-Chloro-3-oxoadipate. 2,5-Dichloro-4-oxohex-2-enedioate + 2 NADH + 2 H+ <=> 2-Chloro-3-oxoadipate + Hydrochloric acid + 2 NAD+ (R06848, EC 1.3.1.32). Catalysed by maleylacetate reductase: I3K84_08250.
- cis-2-Chloro-4-carboxymethylenebut-2-en-1,4-olide => 2-Chloromaleylacetate. cis-2-Chloro-4-carboxymethylenebut-2-en-1,4-olide + H2O <=> 2-Chloromaleylacetate (R05511, EC 3.1.1.45). Catalysed by carboxymethylenebutenolidase: I3K84_08255.
- trans-4-Carboxymethylenebut-2-en-4-olide => 2-Maleylacetate. trans-4-Carboxymethylenebut-2-en-4-olide + H2O <=> 2-Maleylacetate (R06838, EC 3.1.1.45). Catalysed by carboxymethylenebutenolidase: I3K84_08255.
- cis-4-Carboxymethylenebut-2-en-4-olide => 2-Maleylacetate. cis-4-Carboxymethylenebut-2-en-4-olide + H2O <=> 2-Maleylacetate (R03893, EC 3.1.1.45). Catalysed by carboxymethylenebutenolidase: I3K84_08255.
- Protoanemonin => cis-Acetylacrylate. Protoanemonin + H2O <=> cis-Acetylacrylate (R05510, EC 3.1.1.45). Catalysed by carboxymethylenebutenolidase: I3K84_08255.
- beta-1,2,3,4,5,6-Hexachlorocyclohexane => beta-2,3,4,5,6-Pentachlorocyclohexanol. beta-1,2,3,4,5,6-Hexachlorocyclohexane + H2O <=> beta-2,3,4,5,6-Pentachlorocyclohexanol + Hydrochloric acid (R07669, EC 3.8.1.5). Catalysed by haloalkane dehalogenase: tadA.
- beta-2,3,4,5,6-Pentachlorocyclohexanol => beta-2,3,5,6-Tetrachloro-1,4-cyclohexanediol. beta-2,3,4,5,6-Pentachlorocyclohexanol + H2O <=> beta-2,3,5,6-Tetrachloro-1,4-cyclohexanediol + Hydrochloric acid (R07670, EC 3.8.1.5). Catalysed by haloalkane dehalogenase: tadA.
- 2,3,5-Trichlorodienelactone => 2,3,5-Trichloromaleylacetate. 2,3,5-Trichlorodienelactone + H2O <=> 2,3,5-Trichloromaleylacetate (R09136, EC 3.1.1.45). Catalysed by carboxymethylenebutenolidase: I3K84_08255.
- 2,3,5-Trichloromaleylacetate => 2,4-Dichloro-3-oxoadipate. 2,3,5-Trichloromaleylacetate + 2 NADH + 2 H+ <=> 2,4-Dichloro-3-oxoadipate + 2 NAD+ + Hydrochloric acid (R09137, EC 1.3.1.32). Catalysed by maleylacetate reductase: I3K84_08250.
- 2,3,5-Trichloromaleylacetate => 2,4-Dichloro-3-oxoadipate. 2,3,5-Trichloromaleylacetate + 2 NADPH + 2 H+ <=> 2,4-Dichloro-3-oxoadipate + 2 NADP+ + Hydrochloric acid (R09138, EC 1.3.1.32). Catalysed by maleylacetate reductase: I3K84_08250.
